Amino acid metabolism: Proline and Arginine metabolism in Thalassiosira pseudonana
Subsystem of Thalassiosira pseudonana CCMP 1335, acclimated to 200 umol photons m-2 s-1 (jzavorskas/GCB_Diatom), a genome-scale metabolic model of Thalassiosira pseudonana. It holds 27 reactions and 37 genes.

reaction | equation | compartment | EC | gene rule | PMID
ornithine aminotransferase | 2-Oxoglutarate + Ornithine <=> L-Glutamate + L-Glutamate 5-semialdehyde | mitochondria | 2.6.1.13 | G_Thaps3a_6818 or G_Thaps3a_27892 | -
glutamate semialdehyde degreadation, spontaneous | L-Glutamate 5-semialdehyde <=> H2O + H+ + (S)-1-Pyrroline-5-carboxylate | mitochondria | - | - | -
pyrroline-5-carboxylate reductase | 2 H+ + NADPH + (S)-1-Pyrroline-5-carboxylate => NADP+ + L-Proline | mitochondria | 1.5.1.2 | G_Thaps3u_1487 | -
proline dehydrogenase | L-Proline + FAD, oxidized => H+ + (S)-1-Pyrroline-5-carboxylate + FADH2, reduced | mitochondria | 1.5.5.2 | G_Thaps3a_21503 | -
acetylglutamic synthetase | L-Glutamate + Acetyl-CoA => H+ + CoA + N-Acetyl-L-glutamate | mitochondria | 2.3.1.1 | G_Thaps3a_25759 | -
acetylglutamate kinase | ATP + N-Acetyl-L-glutamate => ADP + N-Acetyl-L-glutamate 5-phosphate | plastid | 2.7.2.8 | G_Thaps3a_21978 | -
N-acetyl-gamma-glutamyl-phosphate reductase | H+ + NADPH + N-Acetyl-L-glutamate 5-phosphate => Phosphate + NADP+ + N-Acetyl-L-glutamate 5-semialdehyde | plastid | 1.2.1.38 | G_Thaps3a_21290 | -
acetylornithine transaminase | 2-Oxoglutarate + N-Acetylornithine <=> L-Glutamate + N-Acetyl-L-glutamate 5-semialdehyde | plastid | 2.6.1.11 | G_Thaps3a_270136 | -
glutamate N-acetyltransferase | N-Acetyl-L-glutamate + Ornithine <=> L-Glutamate + N-Acetylornithine | plastid | 2.3.1.35 | G_Thaps3a_2779 | -
Ornithine cyclodeaminase | Ornithine => NH4+ + L-Proline | cytosol | 4.3.1.12 | G_Thaps3a_268092 | -
proline 4 hydroxylase | 2-Oxoglutarate + L-Proline + Oxygen => CO2 + Succinate + trans-4-Hydroxy-L-proline | cytosol | 1.14.11.2 | G_Thaps3a_9850 or G_Thaps3a_4571 or G_Thaps3a_5584 | -
acetylglutamic synthetase | L-Glutamate + Acetyl-CoA => H+ + CoA + N-Acetyl-L-glutamate | cytosol | 2.3.1.1 | G_Thaps3a_24426 or G_Thaps3a_36764 or G_Thaps3a_38656 or G_Thaps3a_11861_25756 or G_Thaps3a_269602 or G_Thaps3a_267163 or G_Thaps3a_263866 | -
glutamate kinase | ATP + L-Glutamate => ADP + L-Glutamyl 5-phosphate | cytosol | 2.7.2.11 | G_Thaps3a_23119 | -
glutamate-5-semialdehyde dehydrogenase | H+ + NADPH + L-Glutamyl 5-phosphate => Phosphate + NADP+ + L-Glutamate 5-semialdehyde | cytosol | 1.2.1.41 | G_Thaps3a_23119 | -
glutamate semialdehyde degreadation, spontaneous | L-Glutamate 5-semialdehyde <=> H+ + H2O + (S)-1-Pyrroline-5-carboxylate | cytosol | - | - | -
pyrroline-5-carboxylate reductase | 2 H+ + NADPH + (S)-1-Pyrroline-5-carboxylate => NADP+ + L-Proline | cytosol | 1.5.1.2 | G_Thaps3a_23275 | -
Arginine decarboxylase | H+ + L-Arginine => CO2 + Agmatine | cytosol | 4.1.1.19 | G_Thaps3a_21565 | -
Adenosylmethionine decarboxylase | H+ + S-Adenosyl-L-methionine => CO2 + S-Adenosylmethioninamine | cytosol | 4.1.1.50 | G_Thaps3a_34348 or Thaps3a_257490_262666_268977_266349 or G_Thaps3a_5814_22930 or Thaps3a_40859_28447_40858_28446 | -
S-adenosylmethioninamine:putrescine 3-aminopropyltransferase | S-Adenosylmethioninamine + Putrescine => H+ + Spermidine + 5'-Methylthioadenosine | cytosol | 2.5.1.16 | G_Thaps3a_25747 or G_Thaps3a_261161 or G_Thaps3a_11605 or G_Thaps3a_1980 | -
S-adenosylmethioninamine:spermidine 3-aminopropyltransferase | Spermidine + S-Adenosylmethioninamine => H+ + 5'-Methylthioadenosine + Spermine | cytosol | 2.5.1.22 | G_Thaps3a_25747 | -
Spermine: oxygen oxidoreductase | H2O + Oxygen + Spermine => Hydrogen peroxide + Spermidine + beta-Aminopropion aldehyde | cytosol | 1.5.3.17 | G_Thaps3a_22824 | -
Spermidine: oxygen oxidoreductase | H2O + Spermidine + Oxygen => Hydrogen peroxide + Putrescine + beta-Aminopropion aldehyde | cytosol | 1.5.3.17 | G_Thaps3a_22824 | -
Dimethylarginine dimethylaminohydrolase | H2O + Dimethylarginine <=> L-Citrulline + Dimethylamine | mitochondria | - | G_Thaps3a_10069 | -
Ornithine decarboxylase | H+ + Ornithine => CO2 + Putrescine | cytosol | 4.1.1.17 | G_Thaps3a_21565 | -
S-adenosylmethioninamine:putrescine 3-aminopropyltransferase | Putrescine + S-Adenosylmethioninamine => H+ + 5'-Methylthioadenosine + Spermidine | mitochondria | 2.5.1.16 | G_Thaps3a_21073 or G_Thaps3a_21371 | -
S-adenosylmethioninamine:putrescine 3-aminopropyltransferase | Putrescine + S-Adenosylmethioninamine => H+ + 5'-Methylthioadenosine + Spermidine | plastid | 2.5.1.16 | G_Thaps3a_17140 | -
Ornithine cyclodeaminase | Ornithine => NH4+ + L-Proline | mitochondria | 4.3.1.12 | G_Thaps3a_1443 | -

Genes: G_Thaps3a_6818, G_Thaps3a_27892, G_Thaps3a_25747, G_Thaps3a_261161, G_Thaps3a_11605, G_Thaps3a_1980, G_Thaps3u_1487, G_Thaps3a_23275, G_Thaps3a_21978, G_Thaps3a_23119, G_Thaps3a_270136, G_Thaps3a_2779, G_Thaps3a_268092, G_Thaps3a_24426, G_Thaps3a_36764, G_Thaps3a_38656, G_Thaps3a_11861_25756, G_Thaps3a_269602, G_Thaps3a_267163, G_Thaps3a_263866, G_Thaps3a_21290, G_Thaps3a_9850, G_Thaps3a_4571, G_Thaps3a_5584, G_Thaps3a_21565, G_Thaps3a_34348, Thaps3a_257490_262666_268977_266349, G_Thaps3a_5814_22930, Thaps3a_40859_28447_40858_28446, G_Thaps3a_22824, G_Thaps3a_10069, G_Thaps3a_21073, G_Thaps3a_21371, G_Thaps3a_17140, G_Thaps3a_1443, G_Thaps3a_21503, G_Thaps3a_25759